Path2Models BMID000000141528: Aminoacyl-tRNA biosynthesis
Organism: Rickettsia prowazekii str. Chernikova
22 reactions and 24 genes.
The model assigns no subsystems; reactions are grouped by the KEGG pathway of their KEGG reaction, so a group may be only a fragment of its pathway. Arrows are two-way because the pipeline did not curate directions.

reaction | equation | compartment | EC | gene rule | PMID
MNXR55425_i: 10-Formyltetrahydrofolate:L-methionyl-tRNA N-formyltransferase | (6S)-5,6,7,8-tetrahydrofolate + N-formylmethionyl-tRNA(fMet) <=> 10-formyltetrahydrofolate(2-) + Met-tRNA(Met) | intracellular | 2.1.2.9 | fmt [M9W_01030] | -
MNXR48613_i: L-Methionine:tRNAMet ligase (AMP-forming) | H(+) + diphosphate(3-) + AMP + Met-tRNA(Met) <=> ATP + L-methionine zwitterion + tRNA(Met) | intracellular | 6.1.1.10 | metG [M9W_03280] | -
MNXR55176_i: L-Cysteine:tRNA(Cys) ligase (AMP-forming) | H(+) + ATP + L-cysteine zwitterion + tRNA(Cys) <=> diphosphate(3-) + AMP + L-cysteinyl-tRNA(Cys) | intracellular | 6.1.1.16 | cysS [M9W_00400] | -
MNXR48752_i: L-glutamate:tRNA(Glu) ligase (AMP-forming) | ATP + L-glutamate + tRNA(Glu) <=> diphosphate(3-) + AMP + L-glutamyl-tRNA(Glu) | intracellular | 6.1.1.17, 6.1.1.24 | gltX [M9W_01585] or gltX [M9W_02995] | -
MNXR59559_i: Glu-tRNA(Gln):L-glutamine amido-ligase(ADP-forming) | H2O + ATP + L-glutamine zwitterion + L-glutamyl-tRNA(Glu) <=> 2 H(+) + ADP + L-glutamate + Gln-tRNA(Gln) + phosphate | intracellular | 6.3.5.7 | gatB [M9W_00730] or gatA [M9W_00735] or gatC [M9W_00740] | -
MNXR36000_i: Asp-tRNA(Asn):L-glutamine amido-ligase (ADP-forming) | H2O + ATP + L-glutamine zwitterion + L-aspartyl-tRNA(Asn) <=> 2 H(+) + ADP + L-glutamate + Asn-tRNA(Asn) + phosphate | intracellular | 6.3.5.6 | gatB [M9W_00730] or gatA [M9W_00735] or gatC [M9W_00740] | -
MNXR48610_i: L-Isoleucine:tRNA(Ile) ligase (AMP-forming) | H(+) + diphosphate(3-) + AMP + L-isoleucyl-tRNA(Ile) <=> L-isoleucine zwitterion + ATP + tRNA(Ile) | intracellular | 6.1.1.5 | ileS [M9W_02960] | -
MNXR48609_i: L-Histidine:tRNA(His) ligase (AMP-forming) | H(+) + diphosphate(3-) + AMP + L-histidyl-tRNA(His) <=> L-histidine zwitterion + ATP + tRNA(His) | intracellular | 6.1.1.21 | hisS [M9W_01500] | -
MNXR48614_i: L-Phenylalanine:tRNA(Ala) ligase (AMP-forming) | H(+) + diphosphate(3-) + AMP + L-phenylalanyl-tRNA(Phe) <=> ATP + tRNA(Phe) + L-phenylalanine | intracellular | 6.1.1.20 | pheS [M9W_02025] or pheT [M9W_02030] | -
MNXR48603_i: L-Arginine:tRNA(Arg) ligase (AMP-forming) | 2 H(+) + diphosphate(3-) + AMP + Arg-tRNA(Arg) <=> ATP + L-argininium(1+) + tRNA(Arg) | intracellular | 6.1.1.19 | argS [M9W_00310] | -
MNXR48608_i: glycine:tRNA(Gly) ligase (AMP-forming) | H(+) + diphosphate(3-) + AMP + glycyl-tRNA(Gly) <=> glycine + ATP + tRNA(Gly) | intracellular | 6.1.1.14 | glyS [M9W_04115] or M9W_RS04320 [M9W_04120] | -
MNXR55086_i: L-Aspartate:tRNA(Asp) ligase (AMP-forming) | ATP + L-aspartate(1-) + tRNA(Asp) <=> diphosphate(3-) + AMP + L-aspartyl-tRNA(Asn) | intracellular | 6.1.1.12, 6.1.1.23 | aspS [M9W_00695] | -
MNXR48615_i: L-Serine:tRNA(Ser) ligase (AMP-forming) | H(+) + diphosphate(3-) + AMP + L-seryl-tRNA(Ser) <=> ATP + L-serine + tRNA(Ser) | intracellular | 6.1.1.11 | serS [M9W_03795] | -
MNXR60695_i: L-serine:tRNASec ligase (AMP-forming) | H(+) + ATP + L-serine + tRNA(Sec) <=> diphosphate(3-) + AMP + L-seryl-tRNA(Sec) | intracellular | 6.1.1.11 | serS [M9W_03795] | -
MNXR50045_i: L-Valine:tRNAVal ligase (AMP-forming) | H(+) + diphosphate(3-) + AMP + L-valyl-tRNA(Val) <=> L-valine zwitterion + ATP + tRNA(Val) | intracellular | 6.1.1.9 | M9W_RS03475 [M9W_03300] | -
MNXR39686_i: L-Alanine:tRNA(Ala) ligase (AMP-forming) | H(+) + diphosphate(3-) + AMP + Ala-tRNA(Ala) <=> ATP + L-alanine zwitterion + tRNA(Ala) | intracellular | 6.1.1.7 | alaS [M9W_04150] | -
MNXR55679_i: L-Lysine:tRNALys ligase (AMP-forming) | H(+) + ATP + L-lysinium(1+) + MNXM95609 <=> diphosphate(3-) + AMP + L-lysyl-tRNA(Lys) | intracellular | 6.1.1.6 | M9W_RS01885 [M9W_01805] | -
MNXR48611_i: L-Leucine:tRNA(Leu) ligase (AMP-forming) | H(+) + diphosphate(3-) + AMP + Leu-tRNA(Leu) <=> L-leucine zwitterion + ATP + tRNA(Leu) | intracellular | 6.1.1.4 | leuS [M9W_02045] | -
MNXR48616_i: L-Threonine:tRNA(Thr) ligase (AMP-forming) | H(+) + diphosphate(3-) + AMP + L-threonyl-tRNA(Thr) <=> L-threonine zwitterion + ATP + tRNA(Thr) | intracellular | 6.1.1.3 | thrS [M9W_01080] | -
MNXR48617_i: L-Tryptophan -tRNA(Trp) ligase (AMP-forming) | H(+) + diphosphate(3-) + AMP + L-tryptophyl-tRNA(Trp) <=> ATP + tRNA(Trp) + L-tryptophan zwitterion | intracellular | 6.1.1.2 | trpS [M9W_02270] | -
MNXR39679_i: L-Tyrosine:tRNA(Tyr) ligase (AMP-forming) | H(+) + diphosphate(3-) + AMP + L-tyrosyl-tRNA(Tyr) <=> ATP + L-tyrosine zwitterion + tRNA(Tyr) | intracellular | 6.1.1.1 | tyrS [M9W_02670] | -
MNXR39691_i: L-proline:tRNA(Pro) ligase (AMP-forming) | H(+) + diphosphate(3-) + AMP + L-prolyl-tRNA(Pro) <=> L-proline + ATP + tRNA(Pro) | intracellular | 6.1.1.15 | proS [M9W_01860] | -